Nucleotide interconversion in Staphylococcus aureus M1215
Subsystem of AGORA2 Staphylococcus aureus M1215, a genome-scale metabolic model of Staphylococcus aureus M1215, version 2.01. It holds 67 reactions and 30 genes.

1. 2,3-Cyclic UMP 3-nucleotidohydrolase, EC 3.1.4.16
   2,3-cyclic UMP(1-) + H2O -> 3-UMP(2-) + H+  (cytosol)
   Genes: U77_RS15205 or U77_RS05900

2. 2,3-Cyclic CMP 3-nucleotidohydrolase, EC 3.1.4.16
   2,3-Cyclic CMP + H2O -> 3-cmp + H+  (cytosol)
   Genes: U77_RS05900 or U77_RS15205

3. 2,3-Cyclic AMP 3-nucleotidohydrolase, EC 3.1.4.16
   2,3-Cyclic AMP + H2O -> 3-AMP(2-) + H+  (cytosol)
   Genes: U77_RS05900 or U77_RS15205

4. 2,3-Cyclic GMP 3-nucleotidohydrolase, EC 3.1.4.16
   2,3-Cyclic GMP + H2O -> 3-GMP + H+  (cytosol)
   Genes: U77_RS05900 or U77_RS15205

5. Adenylate Kinase, EC 2.7.4.3
   AMP + ATP <-> 2 ADP  (cytosol)
   Genes: 1158476.3.1356_17.peg

6. adenylate kinase (Inorganic triphosphate), EC 2.7.4.3
   AMP + triphosphate(5-) <-> ADP + Diphosphate  (cytosol)
   Genes: U77_RS12180

7. Adentylate Kinase (GTP), EC 2.7.4.10, 2.7.4.4
   AMP + GTP <-> ADP + GDP  (cytosol)
   Genes: 1158476.3.1356_17.peg

8. Adenylate Cyclase, EC 4.6.1.1
   ATP -> 3,5-cyclic AMP(1-) + Diphosphate  (cytosol)
   Genes: U77_RS05800 or U77_RS05800

9. ADPribose Diphosphatase, EC 3.6.1.13
   ADPribose + H2O -> AMP + 2 H+ + alpha-D-Ribose 5-phosphate  (cytosol)
   Genes: U77_RS08230

10. 3, 5-Bisphosphate Nucleotidase, EC 3.1.3.7, 3.1.3.97
   H2O + adenosine 3,5-bismonophosphate(4-) -> AMP + phosphate  (cytosol)

11. ATPcytidine 5-Phosphotransferase, EC 2.7.1.213, 2.7.1.48
   ATP + Cytidine -> ADP + CMP + H+  (cytosol)
   Genes: U77_RS08780

12. cytidine kinase (GTP), EC 2.7.1.213, 2.7.1.48
   Cytidine + GTP -> CMP + GDP + H+  (cytosol)
   Genes: U77_RS08780

13. Cytidylate Kinase (CMP), EC 2.7.4.14, 2.7.4.25
   ATP + CMP <-> ADP + CDP  (cytosol)
   Genes: U77_RS08130

14. adenylate kinase (CTP)
   AMP + CTP <-> ADP + CDP  (cytosol)
   Genes: 1158476.3.1356_17.peg

15. Nucleoside-Diphosphate Kinase (ATP:CDP), EC 2.7.4.6
   ATP + CDP <-> ADP + CTP  (cytosol)
   Genes: U77_RS08090

16. ribonucleoside-triphosphate reductase (CTP), EC 1.17.4.2
   CTP + Reduced thioredoxin -> dCTP + H2O + Oxidized thioredoxin  (cytosol)
   Genes: U77_RS14070

17. adenylate kinase (dCTP)
   AMP + dCTP <-> ADP + dCDP  (cytosol)
   Genes: 1158476.3.1356_17.peg

18. Cytidylate Kinase (dCMP), EC 2.7.4.13, 2.7.4.14, 2.7.4.25
   ATP + dCMP <-> ADP + dCDP  (cytosol)
   Genes: U77_RS08130

19. Nucleoside-Diphosphate Kinase (ATP:dCDP), EC 2.7.4.6
   ATP + dCDP <-> ADP + dCTP  (cytosol)
   Genes: U77_RS08090

20. Ribonucleoside-Diphosphate Reductase (CDP), EC 1.17.4.1
   CDP + Reduced thioredoxin -> dCDP + H2O + Oxidized thioredoxin  (cytosol)
   Genes: U77_RS18020 and U77_RS18025 and U77_RS18015

21. Deoxyuridine Kinase (ATP:Deoxyuridine), EC 2.7.1.145, 2.7.1.21
   ATP + Deoxyuridine -> ADP + dUMP + H+  (cytosol)
   Genes: U77_RS11650

22. Thymidylate Synthase, EC 2.1.1.45
   dUMP + 5,10-Methylenetetrahydrofolate -> 7,8-Dihydrofolate + dTMP  (cytosol)
   Genes: 1158476.3.518_20.peg

23. DTMP Kinase, EC 2.7.4.12, 2.7.4.13, 2.7.4.9
   ATP + dTMP -> ADP + dTDP  (cytosol)
   Genes: U77_RS16740

24. adenylate kinase (dTTP)
   AMP + dTTP <-> ADP + dTDP  (cytosol)
   Genes: 1158476.3.1356_17.peg

25. Nucleoside-Diphosphate Kinase (ATP:dTDP), EC 2.7.4.6
   ATP + dTDP <-> ADP + dTTP  (cytosol)
   Genes: U77_RS08090

26. Deoxyuridine Phosphorylase, EC 2.4.2.1, 2.4.2.2, 2.4.2.3, 2.4.2.4
   Deoxyuridine + phosphate <-> 2-Deoxy-D-ribose 1-phosphate + uracil  (cytosol)
   Genes: (U77_RS11745 or U77_RS15160) or U77_RS11735

27. Inosine hydrolase, EC 3.2.2.8
   H2O + Inosine -> Hypoxanthine + D-ribose  (cytosol)
   Genes: U77_RS15685

28. Nucleoside-Diphosphate Kinase (ATP:GDP), EC 2.7.4.6
   ATP + GDP <-> ADP + GTP  (cytosol)
   Genes: U77_RS08090

29. Nucleoside-Diphosphate Kinase (ATP:UDP), EC 2.7.4.6
   ATP + UDP <-> ADP + UTP  (cytosol)
   Genes: 1158476.3.559_16.peg

30. CTP Synthase (NH3), EC 6.3.4.2
   ATP + Ammonium + UTP -> ADP + CTP + 2 H+ + phosphate  (cytosol)
   Genes: U77_RS11690

31. UTPcytidine 5-phosphotransferase, EC 2.7.1.48
   Cytidine + UTP -> CMP + H+ + UDP  (cytosol)
   Genes: U77_RS08780

32. ribonucleoside-triphosphate reductase (UTP), EC 1.17.4.2
   Reduced thioredoxin + UTP -> dUTP + H2O + Oxidized thioredoxin  (cytosol)
   Genes: U77_RS14070

33. adenylate kinase (dUTP)
   AMP + dUTP <-> ADP + dUDP  (cytosol)
   Genes: 1158476.3.1356_17.peg

34. Nucleoside-Diphosphate Kinase (ATP:dUDP), EC 2.7.4.6
   ATP + dUDP <-> ADP + dUTP  (cytosol)
   Genes: U77_RS08090

35. Uridine triphosphate:AMP phosphotransferase, EC 2.7.4.10
   AMP + UTP <-> ADP + UDP  (cytosol)
   Genes: 1158476.3.1356_17.peg

36. 5-Nucleotidase (AMP), EC 3.1.3.5
   AMP + H2O -> Adenosine + phosphate  (cytosol)
   Genes: U77_RS14670

37. Purine-Nucleoside Phosphorylase (Adenosine), EC 2.4.2.1
   Adenosine + phosphate <-> Adenine + alpha-D-Ribose 1-phosphate  (cytosol)
   Genes: U77_RS15160 or U77_RS11745

38. Purine-Nucleoside Phosphorylase (Xanthosine), EC 2.4.2.-, 2.4.2.1
   phosphate + xanthosine <-> alpha-D-Ribose 1-phosphate + Xanthine  (cytosol)
   Genes: U77_RS11745 or U77_RS15160

39. Ribonucleoside-Diphosphate Reductase (ADP), EC 1.17.4.1
   ADP + Reduced thioredoxin -> dADP + H2O + Oxidized thioredoxin  (cytosol)
   Genes: U77_RS18015 and U77_RS18025 and U77_RS18020

40. adenylate kinase (dATP)
   AMP + dATP <-> ADP + dADP  (cytosol)
   Genes: 1158476.3.1356_17.peg

41. guanylate kinase (GMPdATP), EC 2.7.4.8
   dATP + GMP <-> dADP + GDP  (cytosol)
   Genes: U77_RS06820

42. Nucleoside-Diphosphate Kinase (ATP:dADP), EC 2.7.4.6
   ATP + dADP <-> ADP + dATP  (cytosol)
   Genes: U77_RS08090

43. ATP:AMP Phosphotransferase Ec:2.7.4.11
   ATP + dAMP(2-) <-> ADP + dADP  (cytosol)
   Genes: U77_RS12180

44. Ribonucleoside-Diphosphate Reductase (GDP), EC 1.17.4.1
   GDP + Reduced thioredoxin -> dGDP + H2O + Oxidized thioredoxin  (cytosol)
   Genes: U77_RS18015 and U77_RS18025 and U77_RS18020

45. adenylate kinase (dGTP)
   AMP + dGTP <-> ADP + dGDP  (cytosol)
   Genes: 1158476.3.1356_17.peg

46. Deoxyguanylate Kinase (dGMP:ATP), EC 2.7.4.12, 2.7.4.13, 2.7.4.8
   ATP + dGMP <-> ADP + dGDP  (cytosol)
   Genes: U77_RS06820

47. Nucleoside-Diphosphate Kinase (ATP:dGDP), EC 2.7.4.6
   ATP + dGDP <-> ADP + dGTP  (cytosol)
   Genes: U77_RS08090

48. Ribonucleoside-Diphosphate Reductase (UDP), EC 1.17.4.1
   Reduced thioredoxin + UDP -> dUDP + H2O + Oxidized thioredoxin  (cytosol)
   Genes: U77_RS18015 and U77_RS18025 and U77_RS18020

49. ribonucleoside-triphosphate reductase (ATP), EC 1.17.4.2
   ATP + Reduced thioredoxin -> dATP + H2O + Oxidized thioredoxin  (cytosol)
   Genes: U77_RS14070

50. ribonucleoside-triphosphate reductase (GTP), EC 1.17.4.2
   GTP + Reduced thioredoxin -> dGTP + H2O + Oxidized thioredoxin  (cytosol)
   Genes: U77_RS14070

51. Thymidine Kinase (ATP:Thymidine), EC 2.7.1.145, 2.7.1.21
   ATP + Thymidine -> ADP + dTMP + H+  (cytosol)
   Genes: U77_RS11650

52. uridylate kinase (UMP), EC 2.7.4.22
   ATP + UMP -> ADP + UDP  (cytosol)

53. Adenylosuccinate Synthase, EC 6.3.4.4
   L-aspartate + GTP + IMP -> N6-(1,2-Dicarboxyethyl)-AMP + GDP + 2 H+ + phosphate  (cytosol)
   Genes: 1158476.3.1856.peg

54. ITPcytidine 5-phosphotransferase, EC 2.7.4.14
   Cytidine + ITP(3-) -> CMP + H+ + IDP(3-)  (cytosol)
   Genes: U77_RS08130

55. Nucleoside-Diphosphate Kinase (ATP:IDP), EC 2.7.4.6
   ATP + IDP(3-) <-> ADP + ITP(3-)  (cytosol)
   Genes: U77_RS08090

56. Deoxyadenosine Kinase, EC 2.7.1.145, 2.7.1.74, 2.7.1.76
   ATP + 2-deoxyadenosine -> ADP + dAMP(2-) + H+  (cytosol)
   Genes: (U77_RS17180 or U77_RS17175) and (U77_RS17180 or U77_RS17175)

57. 5-Nucleotidase (dAMP), EC 3.1.3.5, 3.1.3.89
   dAMP(2-) + H2O -> 2-deoxyadenosine + phosphate  (cytosol)
   Genes: U77_RS14670

58. Guanylate Kinase (GMP:ATP), EC 2.7.4.8
   ATP + GMP <-> ADP + GDP  (cytosol)
   Genes: U77_RS06820

59. GMP Reductase, EC 1.7.1.7
   GMP + 2 H+ + NADPH -> IMP + NADP+ + Ammonium  (cytosol)
   Genes: 1158476.3.430.peg

60. IMP Dehydrogenase, EC 1.1.1.205
   H2O + IMP + NAD+ -> H+ + NADH + Xanthosine 5-phosphate  (cytosol)
   Genes: 1158476.3.2217_21.peg

61. GMP Synthase, EC 6.3.5.2
   ATP + L-glutamine + H2O + Xanthosine 5-phosphate -> AMP + L-glutamate + GMP + 2 H+ + Diphosphate  (cytosol)
   Genes: 1158476.3.2216_17.peg

62. 5-Nucleotidase (GMP), EC 3.1.3.5
   GMP + H2O -> Guanosine + phosphate  (cytosol)
   Genes: U77_RS14670

63. Guanosine ribohydrolase, EC 3.2.2.1
   Guanosine + H2O -> Guanine + D-ribose  (cytosol)
   Genes: U77_RS15685

64. 5-Nucleotidase (XMP), EC 3.1.3.5
   H2O + Xanthosine 5-phosphate -> phosphate + xanthosine  (cytosol)
   Genes: U77_RS14670

65. Xanthosine hydrolase, EC 3.2.2.8
   H2O + xanthosine -> D-ribose + Xanthine  (cytosol)
   Genes: U77_RS15685

66. 5-Nucleotidase (dGMP), EC 3.1.3.5, 3.1.3.89
   dGMP + H2O -> Deoxyguanosine + phosphate  (cytosol)
   Genes: U77_RS14670

67. ATP:Deoxyguanosine 5-Phosphotransferase, EC 2.7.1.113
   ATP + Deoxyguanosine -> ADP + dGMP + H+  (cytosol)
   Genes: (U77_RS17175 or U77_RS17180) and (U77_RS17175 or U77_RS17180)